One subsystem of Model Exported from COBRA Toolbox (emilpaulitz/PCM), a genome-scale metabolic model of an organism or community that the file does not name: 3 reactions and 15 genes.

reaction | equation | compartment | EC | gene rule | PMID
NADPH:NAD+ oxidoreductase | NAD+ + NADPH ⇌ NADH + NADP+ | chloroplast | - | - | -
NADP+ 2'-phosphohydrolase | H2O, water + NADP+ → NAD+ + Orthophosphate | chloroplast | 3.1.3.108 | lcl_NC_039366.1_prot_XP_026413606.1_5031 or lcl_NC_039366.1_prot_XP_026413607.1_5032 or lcl_NC_039366.1_prot_XP_026413608.1_5033 or lcl_NC_039366.1_prot_XP_026413609.1_5034 or lcl_NC_039366.1_prot_XP_026413610.1_5035 or lcl_NC_039366.1_prot_XP_026413612.1_5036 or lcl_NC_039368.1_prot_XP_026424846.1_3165 or lcl_NC_039368.1_prot_XP_026424847.1_3166 or lcl_NC_039368.1_prot_XP_026424848.1_3167 or lcl_NC_039368.1_prot_XP_026424849.1_3168 | -
ATP:NADH 2'-phosphotransferase | Adenosine 5-triphosphate + NADH → NADPH + Adenosine 5-diphosphate + H+, proton | chloroplast | 2.7.1.86 | Potri.001G256100 or Potri.009G051500 or Potri.T085300 or Potri.011G104400 or Potri.T085900 | -

Genes: lcl_NC_039366.1_prot_XP_026413606.1_5031, lcl_NC_039366.1_prot_XP_026413607.1_5032, lcl_NC_039366.1_prot_XP_026413608.1_5033, lcl_NC_039366.1_prot_XP_026413609.1_5034, lcl_NC_039366.1_prot_XP_026413610.1_5035, lcl_NC_039366.1_prot_XP_026413612.1_5036, lcl_NC_039368.1_prot_XP_026424846.1_3165, lcl_NC_039368.1_prot_XP_026424847.1_3166, lcl_NC_039368.1_prot_XP_026424848.1_3167, lcl_NC_039368.1_prot_XP_026424849.1_3168, Potri.001G256100, Potri.009G051500, Potri.T085300, Potri.011G104400, Potri.T085900

Subsystem: MetaCyc:NAD(P)/NADPH interconversion